AGORA2 Enterococcus faecium EnGen0319, a genome-scale metabolic model of Enterococcus faecium EnGen0319: subsystems with one or two reactions

Chlorocyclohexane and chlorobenzene degradation
1. 2-chloro-2,5-dihydro-5-oxofuran-2-acetate lyase (decyclizing)
   2-Chloro-cis,cis-muconate + H+ <=> Hydrochloric Acid + trans-4-Carboxymethylenebut-2-en-4-olide  (cytosol)
   Genes: E6A31_RS06445
2. (2R)-2-chloro-2,5-dihydro-5-oxofuran-2-acetate lyase (ring-opening)
   2-Chloro-2,5-dihydro-5-oxofuran-2-acetate <=> 3-Chloro-cis,cis-muconate + H+  (cytosol)
   Genes: E6A31_RS06445

Benzoate degradation
1. 4-oxalocrotonate tautomerase, EC 5.3.2.6
   2-Hydroxymuconate <=> 4-Oxalocrotonate  (cytosol)
   Genes: UKK_RS08615 or E6A31_RS04380
2. 4-carboxymuconolactone decarboxylase, EC 4.1.1.44
   2-Carboxy-2,5-dihydro-5-oxofuran-2-acetate + H+ => 5-Oxo-4,5-dihydrofuran-2-acetate + CO2  (cytosol)
   Genes: UKK_RS15350 or WP_002296337.1

Butanoate metabolism
1. acetolactate decarboxylase, EC 4.1.1.5
   (S)-2-Acetolactate + H+ => (R)-Acetoin + CO2  (cytosol)
   Genes: UKK_RS15215
2. acetoin dehydrogenase complex, EC 2.3.1.190
   (R)-Acetoin + CoA + NAD+ <=> Acetaldehyde + Acetyl-CoA + H+ + NADH  (cytosol)

Phosphonate and phosphinate metabolism
1. 2 aminoethylphosphonate pyruvate transaminase, EC 2.6.1.37
   (2-Aminoethyl)phosphonate + Pyruvate => L-alanine + Phosphonoacetaldehyde  (cytosol)
   Genes: UKK_RS15540

Ether lipid metabolism
1. Acyl-CoA:1-O-alk-1-enyl-glycero-3-phosphocholine 2-O-acyltransferase
   Acyl coenzyme A + 1-Alkenylglycerophosphocholine <=> Choline plasmalogen + CoA + H+  (cytosol)
   Genes: E6A31_RS06245

Zeatin biosynthesis
1. O-Acetyl-L-serine acetate-lyase (adding N6-substituted adenine)
   O-Acetyl-L-serine + trans-Zeatin <=> Acetate + H+ + Lupinate  (cytosol)
   Genes: aroF

Atrazine degradation
1. biuret amidohydrolase
   Biuret + H2O <=> Allophanate + Ammonium  (cytosol)
   Genes: UKK_RS13585 or UKK_RS04820 or def or def
2. Biuret amidohydrolase
   Biuret + H2O + H+ <=> CO2 + Ammonium + Urea  (cytosol)
   Genes: def or def or UKK_RS13585 or UKK_RS04820

C5-branched dibasic acid metabolism
1. (3S)-citryl-CoA oxaloacetate-lyase (acetyl-CoA-forming)
   (3S)-Citryl-CoA <=> Acetyl-CoA + H+ + Oxaloacetate  (cytosol)
   Genes: WP_002348690.1
2. methyloxaloacetate carboxy-lyase (2-oxobutanoate-forming)
   2-Oxobutanoate + CO2 <=> H+ + Methyloxaloacetate  (cytosol)
   Genes: mvaD or UKK_RS05105

Toluene degradation
1. 4-Carboxymethyl-4-methylbut-2-en-1,4-olide methylmutase
   4-Methylmuconolactone <=> 3-Methylmuconolactone  (cytosol)
   Genes: purE

Heme synthesis
1. Coproporphyrinogen Oxidase (O2 Required), EC 1.3.3.3
   Coproporphyrinogen III + 2 H+ + O2 => 2 CO2 + 2 H2O + Protoporphyrinogen IX  (cytosol)
   Genes: UKK_RS15690

Heparan sulfate degradation
1. B-galactosidase (Lactulose)
   H2O + Lactulose => D-Fructose + D-Galactose  (cytosol)
   Genes: 1158649.3.2094_13.peg or 1158649.3.2095_14.peg

Geraniol degradation
1. geranyl-diphosphate diphosphate-lyase [(3R)-linalool-forming]
   Geranyl diphosphate + H2O <=> (3R)-Linalool + Diphosphate  (cytosol)
   Genes: UKK_RS11505 or mgsA
2. geranial:NAD+ oxidoreductase
   H2O + NAD+ + trans-Citral <=> Geranic acid + 2 H+ + NADH  (cytosol)
   Genes: E6A31_RS02070 or UKK_RS06305

tRNA Charging
1. Glutamyl-tRNA synthetase, EC 6.1.1.17
   ATP + L-glutamate + tRNA (Glu) => AMP + L-Glutamyl-tRNA(Glu) + Diphosphate  (cytosol)
   Genes: UKK_RS13405

Glycosphingolipid metabolism
1. Beta-Galactosidase, EC 3.2.1.23
   gibberellin A1(1-) + H2O => GA2 + D-Galactose  (cytosol)
   Genes: E6A31_RS07475

Arachidonic acid metabolism
1. Glutathione Peroxidase, EC 1.11.1.9
   5(S)-HPETE(1-) + 2 Reduced glutathione => 5(S)-HETE + Oxidized glutathione + H2O  (cytosol)
   Genes: E6A31_RS02015

Biosynthesis of siderophore group nonribosomal peptides
1. isochorismatase, EC 3.3.2.1
   H2O + Isochorismate => 2,3-Dihydro-2,3-dihydroxybenzoate + Pyruvate  (cytosol)
   Genes: WP_002291217.1 or UKK_RS16315 or E6A31_RS02235 or WP_002286292.1 or UKK_RS06465 or E6A31_RS06975

Histone phosphorylation
1. [Protein]-L-serine epimerase
   Protein serine <=> [Protein]-D-serine  (cytosol)
   Genes: UKK_RS17435 or racE
2. ATP:protein-L-histidine N(pi)-phosphotransferase
   ATP + Protein histidine => ADP + H+ + Protein N-pros-phosphohistidine  (cytosol)
   Genes: E6A31_RS11830 or UKK_RS10555

Limonene and pinene degradation
1. cis-2-Methyl-5-isopropylhexa-2,5-dienal dehydrogenase
   cis-2-Methyl-5-isopropylhexa-2,5-dienal + H2O + NAD+ <=> cis-2-Methyl-5-isopropylhexa-2,5-dienoic acid + 2 H+ + NADH  (cytosol)
   Genes: UKK_RS06305 or E6A31_RS02070
2. trans-2-Methyl-5-isopropylhexa-2,5-dienal dehydrogenase
   H2O + NAD+ + trans-2-Methyl-5-isopropylhexa-2,5-dienal <=> 2 H+ + NADH + trans-2-Methyl-5-isopropylhexa-2,5-dienoic acid  (cytosol)
   Genes: E6A31_RS02070 or UKK_RS06305

Primary amine metabolism
1. N-Methyl-2-oxoglutaramate methylamidohydrolase
   H2O + N-Methyl-2-oxoglutaramate <=> 2-Oxoglutarate + methylammonium  (cytosol)
   Genes: WP_002350497.1 or E6A31_RS07100

Unassigned
1. Oxaloacetate Decarboxylase, EC 1.1.1.38, 1.1.1.40, 4.1.1.-, 4.1.1.3
   H+ + Oxaloacetate => CO2 + Pyruvate  (cytosol)
   Genes: mvaD or UKK_RS05105
2. ATP:(R)-Glycerate 3-Phosphotransferase Ec:2.7.1.31
   ATP + D-glycerate => 3-Phospho-D-glycerate + ADP + H+  (cytosol)
   Genes: UKK_RS16060 or E6A31_RS13310 or UKK_RS12715 or WP_002348781.1 or UKK_RS07070

Cyanoamino acid metabolism
1. (Z)-phenylacetaldehyde-oxime hydro-lyase
   (Z)-Phenylacetaldehyde oxime <=> Benzyl cyanide + H2O  (cytosol)
   Genes: UKK_RS04945 or WP_002294207.1

Aminophosphonate metabolism
1. phosphonoacetaldehyde hydrolase, EC 3.11.1.1
   H2O + Phosphonoacetaldehyde => Acetaldehyde + phosphate  (cytosol)
   Genes: UKK_RS15530 or UKK_RS15535 or WP_002288430.1

Oxidative phosphorylation
1. Inorganic Diphosphatase, EC 3.6.1.1
   H2O + Diphosphate => H+ + 2 phosphate  (cytosol)
   Genes: UKK_RS18115 or E6A31_RS05330

Porphyrin and chlorophyll metabolism
1. pheophorbide-a hydrolase (decarboxylating)
   H2O + Pheophorbide a <=> CO2 + methanol + Pyropheophorbide a  (cytosol)
   Genes: UKK_RS12275 or E6A31_RS12045

Lipoate metabolism
1. RE1944, EC 2.3.1.65
   ATP + Lipoate <=> lipoyl-AMP(1-) + Diphosphate  (cytosol)
   Genes: UKK_RS07580

Isoquinoline alkaloid biosynthesis
1. (R)-reticuline:NADP+ oxidoreductase
   1,2-Dehydroreticulinium + NADPH <=> NADP+ + (R)-Reticuline  (cytosol)
   Genes: E6A31_RS08320
2. S-Adenosyl-L-methionine:5-hydroxyfuranocoumarin O-methyltransferase
   5-Hydroxyxanthotoxin + S-Adenosyl-L-methionine <=> S-Adenosyl-L-homocysteine + 5,8-Dimethoxypsoralen + H+  (cytosol)
   Genes: E6A31_RS11835

Carbon fixation in photosynthetic organisms
1. Sedoheptulose 1,7-bisphosphate 1-phosphohydrolase
   H2O + Sedoheptulose 1,7-bisphosphate => phosphate + Sedoheptulose 7-phosphate  (cytosol)
   Genes: UKK_RS05470 or UKK_RS09535

Taurine and hypotaurine metabolism
1. Hypotaurine:NAD+ Oxidoreductase
   H2O + Hypotaurine + NAD+ <=> H+ + NADH + Taurine  (cytosol)
   Genes: gor
2. L-arginine:taurine amidinotransferase
   L-arginine + Taurine <=> Ornithine + Taurocyamine  (cytosol)
   Genes: E6A31_RS07135 or UKK_RS16280

CoA catabolism
1. ATP:Pantothenate 4-Phosphotransferase, EC 2.7.1.33
   N-[(R)-pantothenoyl]-L-cysteinate + ATP <=> N-((R)-4-Phosphopantothenoyl)-L-cysteine + ADP + H+  (cytosol)
   Genes: UKK_RS04215

Bile acid synthesis
1. Alcohol Dehydrogenase Bile Acid Biosynthesis
   NAD+ + 5beta-cholestane-3alpha,7alpha,26-triol <=> H+ + NADH + 3alpha,7alpha-dihydroxy-5beta-cholestan-26-al  (cytosol)
   Genes: UKK_RS05045 or E6A31_RS02965 or E6A31_RS13330 or E6A31_RS07065 or WP_002287572.1 or E6A31_RS00955 or UKK_RS11375 or WP_002303106.1